Fatty Acid Degradation in an organism or community that the file does not name
Subsystem of SRR9205544.asm1 (Gibbons-Lab/2021_microbiome_course_data), a genome-scale metabolic model of an organism or community that the file does not name. It holds 5 reactions and 7 genes.
The model file names no subsystems; reactions are grouped by the subsystem or pathway that their identifiers have in BiGG, VMH, KEGG or MetaCyc, so a group may be only a fragment of its pathway.

1. Acyl-CoA dehydrogenase (butanoyl-CoA), EC 1.3.1.44, 1.3.1.9, 1.3.99.2
   Crotonoyl-CoA + H+ + NADH => Butanoyl-CoA + NAD+  (cytosol)
   Genes: k141_7_29
   KEGG R01171; MetaNetX MNXR95305

2. Acyl-CoA dehydrogenase (hexanoyl-CoA), EC 1.3.1.44
   H+ + Trans-Hex-2-enoyl-CoA + NADH <=> Hexanoyl-CoA (n-C6:0CoA) + NAD+  (cytosol)
   Genes: k141_7_29
   MetaNetX MNXR95308

3. Acyl-CoA dehydrogenase (octanoyl-CoA), EC 1.3.99.3
   NAD+ + Octanoyl-CoA (n-C8:0CoA) <=> H+ + NADH + Trans-Oct-2-enoyl-CoA  (cytosol)
   Genes: k141_7_29
   MetaNetX MNXR95310

4. Fatty acid  CoA ligase  tetradecanoate
   ATP + CoA + Tetradecanoate (n-C14:0) => AMP + Diphosphate + Tetradecanoyl-CoA (n-C14:0CoA)  (cytosol)
   Genes: k141_14_132 or k141_28_235 or k141_31_120 or k141_88_199 or k141_92_22 or k141_9_44
   MetaNetX MNXR99145

5. Acyl-CoA dehydrogenase (tetradecanoyl-CoA), EC 1.3.99.3
   NAD+ + Tetradecanoyl-CoA (n-C14:0CoA) <=> H+ + NADH + Trans-Tetradec-2-enoyl-CoA  (cytosol)
   Genes: k141_7_29
   MetaNetX MNXR95315

Genes: k141_7_29, k141_14_132, k141_28_235, k141_31_120, k141_88_199, k141_92_22, k141_9_44